Pathway: Nicotinate and nicotinamide metabolism - Paenibacillus sp. URB8-2
KEGG pathway paub00760
Organism: Paenibacillus sp. URB8-2 (Prokaryotes > Bacteria > Bacilli > Paenibacillus)
Projected from a reference pathway through KEGG orthologs, so not all of it need apply to this organism.
Only part of this genome's gene assignments is listed here.
Class: Metabolism > Metabolism of cofactors and vitamins

## NAD biosynthesis, aspartate => quinolinate => NAD (module M00115, complete in this genome)
(1) L-Aspartate => Iminoaspartate. L-Aspartate + Oxygen <=> Iminoaspartate + Hydrogen peroxide (R00481, EC 1.4.3.16). Catalysed by L-aspartate oxidase: nadB (PUR_00590).
(2) Iminoaspartate => Quinolinate. Quinolinate + 2 H2O + Orthophosphate <=> Iminoaspartate + Glycerone phosphate (R04292, EC 2.5.1.72). Catalysed by quinolinate synthase: PUR_00580.
(3) Quinolinate => Nicotinate D-ribonucleotide. Nicotinate D-ribonucleotide + Diphosphate + CO2 <=> Quinolinate + 5-Phospho-alpha-D-ribose 1-diphosphate (R03348, EC 2.4.2.19). Catalysed by nicotinate-nucleotide pyrophosphorylase (carboxylating): PUR_00600.
(4) Nicotinate D-ribonucleotide <=> Deamino-NAD+. ATP + Nicotinate D-ribonucleotide <=> Diphosphate + Deamino-NAD+ (R03005, EC 2.7.7.18). Catalysed by nicotinate-nucleotide adenylyltransferase: nadD (PUR_16090).
(5) Deamino-NAD+ => NAD+. ATP + Deamino-NAD+ + Ammonia <=> AMP + Diphosphate + NAD+ (R00189, EC 6.3.1.5). Catalysed by NAD+ synthase: nadE_1 (PUR_06420). Alternatively: ATP + Deamino-NAD+ + L-Glutamine + H2O <=> AMP + Diphosphate + NAD+ + L-Glutamate (R00257, EC 6.3.5.1). Catalysed by NAD+ synthase (glutamine-hydrolysing): nadE_2 (PUR_22940).

## Further reactions
* Nicotinate D-ribonucleotide <=> Nicotinate. Nicotinate D-ribonucleotide + Diphosphate + ADP + Orthophosphate <=> Nicotinate + 5-Phospho-alpha-D-ribose 1-diphosphate + ATP + H2O + H+ (R01724, EC 6.3.4.21). Catalysed by nicotinate phosphoribosyltransferase: PUR_30170.
* Nicotinate D-ribonucleotide => Nicotinate D-ribonucleoside. Nicotinate D-ribonucleotide + H2O <=> Nicotinate D-ribonucleoside + Orthophosphate (R03346, EC 3.1.3.5). Catalysed by 2',3'-cyclic-nucleotide 2'-phosphodiesterase / 3'-nucleotidase / 5'-nucleotidase: yfkN (PUR_16480).
* Nicotinate D-ribonucleoside <=> Nicotinate. Nicotinate D-ribonucleoside + Orthophosphate <=> Nicotinate + alpha-D-Ribose 1-phosphate + H+ (R02295, EC 2.4.2.1). Catalysed by purine-nucleoside phosphorylase: deoD_1 (PUR_34470), deoD_2 (PUR_34480).
* Deamino-NAD+ => Nicotinate D-ribonucleotide. Deamino-NAD+ + H2O <=> AMP + Nicotinate D-ribonucleotide (R03004, EC 3.6.1.22). Catalysed by NAD+ diphosphatase: PUR_50120.
* NAD+ => Nicotinamide D-ribonucleotide. NAD+ + H2O <=> AMP + Nicotinamide D-ribonucleotide (R00103, EC 3.6.1.22). Catalysed by NAD+ diphosphatase: PUR_50120.
* Nicotinamide D-ribonucleotide <=> NAD+. ATP + Nicotinamide D-ribonucleotide <=> Diphosphate + NAD+ (R00137, EC 2.7.7.18). Catalysed by nicotinate-nucleotide adenylyltransferase: nadD.
* NAD+ => NADP+. ATP + NAD+ <=> ADP + NADP+ (R00104, EC 2.7.1.23). Catalysed by NAD+ kinase: ppnKA (PUR_42720).
* NAD+ => Nicotinamide. NAD+ + Histone N6-acetyl-L-lysine + H2O <=> Nicotinamide + Histone-L-lysine + O-Acetyl-ADP-ribose + H+ (R10633, EC 2.3.1.286). Catalysed by NAD-dependent protein deacetylase/lipoamidase: sir2 (PUR_17600).
* NAD+ => Nicotinamide. NAD+ + Protein N6-acetyl-L-lysine + H2O <=> Nicotinamide + Protein lysine + O-Acetyl-ADP-ribose + H+ (R10634, EC 2.3.1.286). Catalysed by NAD-dependent protein deacetylase/lipoamidase: sir2.
* Nicotinamide D-ribonucleotide => Nicotinamide-beta-riboside. Nicotinamide D-ribonucleotide + H2O <=> Nicotinamide-beta-riboside + Orthophosphate (R02323, EC 3.1.3.5). Catalysed by 2',3'-cyclic-nucleotide 2'-phosphodiesterase / 3'-nucleotidase / 5'-nucleotidase: yfkN.
* Nicotinamide-beta-riboside <=> Nicotinamide. Nicotinamide-beta-riboside + Orthophosphate <=> Nicotinamide + alpha-D-Ribose 1-phosphate (R02294, EC 2.4.2.1). Catalysed by purine-nucleoside phosphorylase: deoD_1, deoD_2.

## Modules complete in this genome
* NAD biosynthesis, aspartate => quinolinate => NAD (M00115)
